Styrene degradation - Sphingomonas sp. MS122
KEGG pathway spms00643
Organism: Sphingomonas sp. MS122 (Prokaryotes > Bacteria > Alphaproteobacteria > Sphingomonas)
Projected from a reference pathway through KEGG orthologs, so not all of it need apply to this organism.
Only part of this genome's gene assignments is listed here.
Class: Metabolism > Xenobiotics biodegradation and metabolism

[Reactions]
  Homogentisate => 4-Maleylacetoacetate. Homogentisate + Oxygen <=> 4-Maleylacetoacetate (R02519, EC 1.13.11.5). Catalysed by homogentisate 1,2-dioxygenase: hmgA (ACO227_09245).
  4-Maleylacetoacetate <=> 4-Fumarylacetoacetate (R03181, EC 5.2.1.2). Catalysed by maleylacetoacetate isomerase: maiA (ACO227_05465), maiA (ACO227_17580).
